One subsystem of Model Exported from COBRA Toolbox (emilpaulitz/PCM), a genome-scale metabolic model of Arabidopsis thaliana: 6 reactions and 6 genes.

1. 9alpha-copalyl-diphosphate lyase (decyclizing), EC 5.5.1.14
   3 H+, proton + Geranylgeranyl_diphosphate → 9alpha-Copalyl diphosphate  (chloroplast)
   Genes: Os04g0178300
   Note: Imported from aragem model, gpr from Uniprot

2. 9alpha-copalyl-diphosphate diphosphate-lyase (9beta-pimara-7,15-diene-forming), EC 4.2.3.35
   9alpha-Copalyl diphosphate → Diphosphate, Pyrophosphate + 3 H+, proton + 9beta-Pimara-7,15-diene  (chloroplast)
   Genes: Os04g0179700
   Note: Imported from aragem model, gpr from Uniprot

3. ent-copalyl-diphosphate lyase, EC 5.5.1.13
   3 H+, proton + Geranylgeranyl_diphosphate → ent-Copalyl diphosphate  (chloroplast)
   Genes: GA1 [At4g02780]
   Note: Imported from aragem model, gpr from Uniprot

4. ent-copalyl-diphosphate diphosphate-lyase [ent-sandaracopimara-8(14),15-diene-forming], EC 4.2.3.29
   ent-Copalyl diphosphate → Diphosphate, Pyrophosphate + 3 H+, proton + (+)-Sandaracopimaradiene  (chloroplast)
   Genes: Os12g0491800
   Note: Imported from aragem model, gpr from Uniprot

5. ent-copalyl-diphosphate diphosphate-lyase (cyclizing, ent-isokaurene-forming), EC 4.2.3.103
   ent-Copalyl diphosphate → Diphosphate, Pyrophosphate + 3 H+, proton + ent-Isokaurene  (chloroplast)
   Genes: Pp1s130_5V6.1
   Note: Imported from aragem model, gpr from Uniprot

6. ent-copalyl-diphosphate diphosphate-lyase, EC 4.2.3.19
   ent-Copalyl diphosphate → Diphosphate, Pyrophosphate + 3 H+, proton + ent-Kaurene  (chloroplast)
   Genes: GA2 [At1g79460]
   Note: Imported from aragem model, gpr from Uniprot

Genes: Os04g0178300, Os04g0179700, Os12g0491800, Pp1s130_5V6.1, GA2, GA1

Subsystem: Diterpenoid biosynthesis